azospira_genomic (mishakula-group/community_sampling): pyruvate fermentation to acetate II
Organism: an organism or community that the file does not name
3 reactions and 2 genes.
The model file names no subsystems; reactions are grouped by the subsystem or pathway that their identifiers have in BiGG, VMH, KEGG or MetaCyc, so a group may be only a fragment of its pathway.

1. acetyl-CoA:phosphate acetyltransferase, EC 2.3.1.8
   Phosphate0 [oryzae_c] + Acetyl-CoA0 [oryzae_c] + 0.01 oryzae_PTAr_oryzae_c upper bound [fraction_reaction] <=> CoA0 [oryzae_c] + Acetylphosphate0 [oryzae_c] + 0.01 oryzae_PTAr_oryzae_c lower bound [fraction_reaction]
   Genes: oryzae_NC_016616_1_3244409_3245200

2. ATP:acetate phosphotransferase, EC 2.7.2.1
   ATP0 [oryzae_c] + Acetate0 [oryzae_c] + 0.01 oryzae_ACKr_oryzae_c upper bound [fraction_reaction] <=> ADP0 [oryzae_c] + Acetylphosphate0 [oryzae_c] + 0.01 oryzae_ACKr_oryzae_c lower bound [fraction_reaction]
   Genes: oryzae_NC_016616_1_3245257_3246423

3. ATP:propanoate phosphotransferase, EC 2.7.2.15, 2.7.2.1
   ATP0 [oryzae_c] + Propionate0 [oryzae_c] + 0.01 oryzae_rxn00985_oryzae_c0_oryzae_c upper bound [fraction_reaction] <=> ADP0 [oryzae_c] + Propionyl phosphate0 [oryzae_c] + 0.01 oryzae_rxn00985_oryzae_c0_oryzae_c lower bound [fraction_reaction]
   Genes: oryzae_NC_016616_1_3245257_3246423